504_or_mb1_mdr_rdr_dp_mb2_lib_bz_fix (JorgeAEP/JorgeEspejel_MasterThesis): Valine, leucine and isoleucine degradation
Organism: an organism or community that the file does not name
11 reactions and 16 genes.
The model file names no subsystems; reactions are grouped by the subsystem or pathway that their identifiers have in BiGG, VMH, KEGG or MetaCyc, so a group may be only a fragment of its pathway.

reaction | equation | compartment | EC | gene rule | PMID
Methylcrotonoyl-CoA carboxylase | 3-Methylbut-2-enoyl-CoA + ATP + Bicarbonate → 3-Methylglutaconyl-CoA + ADP + H+ + Phosphate | cytosol | 6.4.1.4 | (BJFLDI_02417 and BJFLDI_02423) or (BJFLDI_02417 and BJFLDI_03516) | -
Methylglutaconyl-CoA hydratase | 3-Methylglutaconyl-CoA + H2O ⇌ Hydroxymethylglutaryl CoA | cytosol | 4.2.1.18 | BJFLDI_02418 | -
2-oxoisovalerate dehydrogenase (acylating; 4-methyl-2-oxopentaoate) | 4-Methyl-2-oxopentanoate + CoA + NAD+ ⇌ CO2 + Isovaleryl-CoA + NADH | cytosol | 1.2.1.25 | BJFLDI_05620 and BJFLDI_05621 and BJFLDI_05622 and BJFLDI_05623 | -
2-oxoisovalerate dehydrogenase (acylating; 3-methyl-2-oxobutanoate) | 3-Methyl-2-oxobutanoate + CoA + NAD+ → CO2 + Isobutyryl-CoA + NADH | cytosol | 1.2.1.25 | BJFLDI_05620 and BJFLDI_05621 and BJFLDI_05622 and BJFLDI_05623 | -
R02661 | FAD + Isobutyryl-CoA ⇌ FADH2 + 2-Methylprop-2-enoyl-CoA | cytosol | - | BJFLDI_03520 | -
3-hydroxyacyl-CoA dehydratase (3-hydroxyisobutyryl-CoA) (mitochondria) | 2-Methylprop-2-enoyl-CoA + H2O → (S)-3-Hydroxyisobutyryl-CoA | cytosol | 4.2.1.17 | BJFLDI_02418 or BJFLDI_03092 or BJFLDI_03318 | -
2-oxoisovalerate dehydrogenase (acylating; 3-methyl-2-oxopentanoate) | (S)-3-Methyl-2-oxopentanoate + CoA + NAD+ → 2-Methylbutanoyl-CoA + CO2 + NADH | cytosol | 1.2.1.25 | BJFLDI_05620 and BJFLDI_05621 and BJFLDI_05622 and BJFLDI_05623 | -
2-oxoisovalerate dehydrogenase (acylating; 3-methyl-2-oxopentanoate) | FAD + 2-Methylbutanoyl-CoA → FADH2 + Trans-2-Methylbut-2-enoyl-CoA | cytosol | 1.3.99.3 | BJFLDI_03520 | -
2 Methylprop 2 enoyl CoA  2 Methylbut 2 enoyl CoA | Trans-2-Methylbut-2-enoyl-CoA + H2O → (S)-3-Hydroxy-2-methylbutyryl-CoA | cytosol | 4.2.1.17 | BJFLDI_02418 or BJFLDI_03092 or BJFLDI_03318 | -
3 hydroxyacyl CoA dehydrogenase  2 Methylacetoacetyl CoA | (S)-3-Hydroxy-2-methylbutyryl-CoA + NAD+ ⇌ 2-Methyl-3-acetoacetyl-CoA + H+ + NADH | cytosol | 1.1.1.178, 1.1.1.35 | BJFLDI_02652 or BJFLDI_03089 or BJFLDI_04228 | -
2-Methylacetyl-CoA thiolase | 2-Methyl-3-acetoacetyl-CoA + CoA → Acetyl-CoA + Propanoyl-CoA | cytosol | 2.3.1.16, 2.3.1.9 | BJFLDI_03091 or BJFLDI_03740 | -